One subsystem of AGORA2 Clostridium sp D5, a genome-scale metabolic model of Clostridium sp D5, version 2.01: 4 reactions and 4 genes.

reaction | equation | compartment | EC | gene rule | PMID
Coproporphyrinogen Oxidase (O2 Required) | Coproporphyrinogen III + 2 H+ + O2 → 2 CO2 + 2 H2O + Protoporphyrinogen IX | cytosol | 1.3.3.3 | HMPREF0240_RS08300 | -
glutamate-1-semialdehyde aminotransferase | L-Glutamate 1-semialdehyde ⇌ 5-Amino-4-oxopentanoate | cytosol | 5.4.3.8 | HMPREF0240_RS05750 | -
Hydroxymethylbilane Synthase | H2O + 4 Porphobilinogen → Hydroxymethylbilane + 4 Ammonium | cytosol | 2.5.1.61, 4.3.1.8 | HMPREF0240_RS07645 | -
Uroporphyrinogen-Iii Synthase | Hydroxymethylbilane → H2O + Uroporphyrinogen III | cytosol | 4.2.1.75 | HMPREF0240_RS07650 | -

Genes: HMPREF0240_RS08300, HMPREF0240_RS05750, HMPREF0240_RS07645, HMPREF0240_RS07650

Subsystem: Heme synthesis